AGORA2 Escherichia coli STEC 7v: Fructose and mannose metabolism
Organism: Escherichia coli STEC 7v
18 reactions and 16 genes.

- D-Fructose 1-phosphate ⇌ Dihydroxyacetone phosphate + D-Glyceraldehyde in the cytosol. D-Fructose 1-Phosphate D-Glyceraldehyde-3-Phosphate-Lyase (EC 4.1.2.13), encoded by ECSTEC7V_RS17740.
- L-Fuculose 1-phosphate ⇌ Dihydroxyacetone phosphate + (S)-lactaldehyde in the cytosol. L-fuculose 1-phosphate aldolase (EC 4.1.2.17), encoded by ECSTEC7V_RS16985.
- L-Rhamnulose 1-phosphate ⇌ Dihydroxyacetone phosphate + (S)-lactaldehyde in the cytosol. Rhamnulose-1-phosphate aldolase (EC 4.1.2.19), encoded by ECSTEC7V_RS23110.
- L-fucose ⇌ L-fuculose in the cytosol. L-fucose isomerase (EC 5.3.1.25), encoded by ECSTEC7V_RS16995.
- ATP + L-fuculose → ADP + L-Fuculose 1-phosphate + H+ in the cytosol. L-fuculokinase (EC 2.7.1.51), encoded by ECSTEC7V_RS17000.
- ATP + D-Mannose → ADP + H+ + D-Mannose 6-phosphate in the cytosol. Hexokinase (D-Mannose:ATP) (EC 2.7.1.1, 2.7.1.7), no gene assigned.
- D-Mannose 6-phosphate ⇌ D-Fructose 6-phosphate in the cytosol. Mannose-6-Phosphate Isomerase (EC 5.3.1.8), encoded by ECSTEC7V_RS12295 or ECSTEC7V_RS09985.
- D-Mannitol 1-phosphate + NAD+ ⇌ D-Fructose 6-phosphate + H+ + NADH in the cytosol. mannitol-1-phosphate 5-dehydrogenase (EC 1.1.1.17), encoded by ECSTEC7V_RS21320.
- NAD+ + D-Sorbitol 6-phosphate ⇌ D-Fructose 6-phosphate + H+ + NADH in the cytosol. sorbitol-6-phosphate dehydrogenase (EC 1.1.1.140), encoded by ECSTEC7V_RS16460.
- D-Mannose 1-phosphate ⇌ D-Mannose 6-phosphate in the cytosol. Phosphomannomutase (EC 5.4.2.8), encoded by ECSTEC7V_RS12290.
- GDP + H+ + D-Mannose 1-phosphate → GDP-alpha-D-mannose(2-) + phosphate in the cytosol. Mannose-1-Phosphate Guanylyltransferase (GDP) (EC 2.7.7.22), encoded by ECSTEC7V_RS12295.
- GDP-alpha-D-mannose(2-) → GDP-4-dehydro-6-deoxy-alpha-D-mannose(2-) + H2O in the cytosol. GDP-D-Mannose Dehydratase (EC 4.2.1.47), encoded by ECSTEC7V_RS12315.
- GDP-4-dehydro-6-deoxy-alpha-D-mannose(2-) + H+ + NADPH → GDP-L-fucose(2-) + NADP+ in the cytosol. GDP-L-Fucose Synthase (EC 1.1.1.271), encoded by ECSTEC7V_RS12310.
- H2O + mannotriose (beta-1,4) ⇌ D-Galactose + Melibiose in the cytosol. Alpha-galactosidase (EC 3.2.1.22), encoded by ECSTEC7V_RS24285.
- L-Rhamnose ⇌ L-Rhamnulose in the cytosol. L-rhamnose isomerase (EC 5.3.1.14), encoded by ECSTEC7V_RS23115.
- ATP + L-Rhamnulose → ADP + H+ + L-Rhamnulose 1-phosphate in the cytosol. rhamnulokinase (EC 2.7.1.5), encoded by ECSTEC7V_RS23120.
- D-glucose ⇌ D-Fructose in the cytosol. xylose isomerase (EC 5.3.1.5), encoded by ECSTEC7V_RS21035.
- ATP + D-Fructose → ADP + D-Fructose 6-phosphate + H+ in the cytosol. Hexokinase (D-Fructose:ATP) (EC 2.7.1.1, 2.7.1.4), no gene assigned.

Genes: ECSTEC7V_RS17740, ECSTEC7V_RS16995, ECSTEC7V_RS17000, ECSTEC7V_RS16985, ECSTEC7V_RS12310, ECSTEC7V_RS12315, ECSTEC7V_RS21320, ECSTEC7V_RS12295, ECSTEC7V_RS09985, ECSTEC7V_RS24285, ECSTEC7V_RS12290, ECSTEC7V_RS23115, ECSTEC7V_RS23120, ECSTEC7V_RS23110, ECSTEC7V_RS16460, ECSTEC7V_RS21035